GCF_009876385.1 (pascalaldo/bigg_models_data): Transport, Inner Membrane
Organism: an organism or community that the file does not name
56 reactions and 62 genes.
The model file names no subsystems; reactions are grouped by the subsystem or pathway that their identifiers have in BiGG, VMH, KEGG or MetaCyc, so a group may be only a fragment of its pathway.

reaction | equation | compartment | EC | gene rule | PMID
12DGR160tipp: 1,2 diacylglycerol transport via flipping (periplasm to cytoplasm, n-C16:0) | 1,2-Diacyl-sn-glycerol (dihexadecanoyl, n-C16:0) [periplasm] -> 1,2-Diacyl-sn-glycerol (dihexadecanoyl, n-C16:0) [cytosol] | several | - | - | -
ACALDtpp: Acetaldehyde reversible transport (periplasm) | Acetaldehyde [periplasm] <-> Acetaldehyde [cytosol] | several | - | none (spontaneous) | -
ADEt2rpp: Adenine transport via proton symport (reversible) (periplasm) | Adenine [periplasm] + H+ [periplasm] -> Adenine [cytosol] + H+ [cytosol] | several | - | CLOINNGCF_009876385_18685 | -
AEPabcpp: AEP transport via ABC system periplasm | 2-Aminoethylphosphonate [periplasm] + ATP [cytosol] + H2O [cytosol] -> 2-Aminoethylphosphonate [cytosol] + ADP [cytosol] + H+ [cytosol] + Phosphate [cytosol] | several | - | CLOINNGCF_009876385_04305 or (CLOINNGCF_009876385_18205 and CLOINNGCF_009876385_20440 and CLOINNGCF_009876385_20445) | -
AI2tpp: Quorum signal AI-2 exporter | (2R,4S)-2-methyl-2,3,3,4-tetrahydroxytetrahydrofuran [cytosol] -> (2R,4S)-2-methyl-2,3,3,4-tetrahydroxytetrahydrofuran [periplasm] | several | - | CLOINNGCF_009876385_20335 | -
ALAALAabcpp: D-alanyl-D-alanine (DalaDala) transport via ABC system (periplasm) | D-Alanyl-D-alanine [periplasm] + ATP [cytosol] + H2O [cytosol] -> ADP [cytosol] + D-Alanyl-D-alanine [cytosol] + H+ [cytosol] + Phosphate [cytosol] | several | - | CLOINNGCF_009876385_08800 or CLOINNGCF_009876385_08805 or (CLOINNGCF_009876385_08800 and CLOINNGCF_009876385_08805) | -
ASPabcpp: L-aspartate transport via ABC system (periplasm) | L-Aspartate [periplasm] + ATP [cytosol] + H2O [cytosol] -> ADP [cytosol] + L-Aspartate [cytosol] + H+ [cytosol] + Phosphate [cytosol] | several | 3.6.3.21 | CLOINNGCF_009876385_20925 | -
SUCASPtpp: Succinate:aspartate antiporter (periplasm) | L-Aspartate [periplasm] + Succinate [cytosol] <-> L-Aspartate [cytosol] + Succinate [periplasm] | several | - | CLOINNGCF_009876385_21425 | -
SUCFUMtpp: Succinate:fumarate antiporter (periplasm) | Fumarate [periplasm] + Succinate [cytosol] <-> Fumarate [cytosol] + Succinate [periplasm] | several | - | CLOINNGCF_009876385_21425 | -
SUCMALtpp: Succinate:malate antiporter (periplasm) | L-Malate [periplasm] + Succinate [cytosol] <-> L-Malate [cytosol] + Succinate [periplasm] | several | - | CLOINNGCF_009876385_21425 | -
CA2abcpp: Calcium transport via ABC system (periplasm) | ATP [cytosol] + Calcium [periplasm] + H2O [cytosol] -> ADP [cytosol] + Calcium [cytosol] + H+ [cytosol] + Phosphate [cytosol] | several | 3.6.3.8 | CLOINNGCF_009876385_07175 | -
CELBpts: Cellobiose transport via PEPPyr PTS | Cellobiose [extracellular space] + Phosphoenolpyruvate [cytosol] -> 6-Phospho-beta-D-glucosyl-(1,4)-D-glucose [cytosol] + Pyruvate [cytosol] | several | - | CLOINNGCF_009876385_15105 or CLOINNGCF_009876385_17560 or (CLOINNGCF_009876385_08830 and CLOINNGCF_009876385_12480) or (CLOINNGCF_009876385_11860 and CLOINNGCF_009876385_11870) or (CLOINNGCF_009876385_08830 and CLOINNGCF_009876385_12480 and CLOINNGCF_009876385_15055) or (CLOINNGCF_009876385_08830 and CLOINNGCF_009876385_11870 and CLOINNGCF_009876385_12480 and CLOINNGCF_009876385_14025 and CLOINNGCF_009876385_15055) or (CLOINNGCF_009876385_08830 and CLOINNGCF_009876385_12480 and CLOINNGCF_009876385_15050 and CLOINNGCF_009876385_15055 and CLOINNGCF_009876385_17555) | -
CO2tpp: CO2 transporter via diffusion (periplasm) | CO2 [periplasm] <-> CO2 [cytosol] | several | - | none (spontaneous) | -
Cotpp: Co transport via diffusion (periplasm to cytosol) | Carbon monoxide [periplasm] <-> Carbon monoxide [cytosol] | several | - | none (spontaneous) | -
DALAabcpp: D-alanine transport via ABC peptide transporter | D-Alanine [periplasm] + ATP [cytosol] + H2O [cytosol] -> ADP [cytosol] + D-Alanine [cytosol] + H+ [cytosol] + Phosphate [cytosol] | several | - | CLOINNGCF_009876385_01985 | -
FADt: FAD transporter, periplasm | FAD [cytosol] -> FAD [periplasm] | several | - | CLOINNGCF_009876385_08950 | -
FALDtpp: Formaldehyde transport via diffusion (periplasm) | Formaldehyde [periplasm] <-> Formaldehyde [cytosol] | several | - | none (spontaneous) | -
FE2Gabcpp: Iron (II) transport via ABC system (GTP) (periplasm) | Fe2+ [periplasm] + GTP [cytosol] + H2O [cytosol] -> Fe2+ [cytosol] + GDP [cytosol] + H+ [cytosol] + Phosphate [cytosol] | several | - | CLOINNGCF_009876385_10860 or CLOINNGCF_009876385_15305 | -
FE3Gabcpp: Iron (III) transport via ABC system (GTP) (periplasm) | Iron (Fe3+) [periplasm] + GTP [cytosol] + H2O [cytosol] -> Iron (Fe3+) [cytosol] + GDP [cytosol] + H+ [cytosol] + Phosphate [cytosol] | several | - | CLOINNGCF_009876385_15305 | -
FMNt: FMN transporter, periplasm | FMN C17H19N4O9P [cytosol] -> FMN C17H19N4O9P [periplasm] | several | - | CLOINNGCF_009876385_08950 | -
FRUpts2pp: Fructose transport via PEP:Pyr PTS (f6p generating) (periplasm) | D-Fructose [periplasm] + Phosphoenolpyruvate [cytosol] -> D-Fructose 6-phosphate [cytosol] + Pyruvate [cytosol] | several | - | (CLOINNGCF_009876385_11075 and CLOINNGCF_009876385_18470) or (CLOINNGCF_009876385_16805 and CLOINNGCF_009876385_17770) or (CLOINNGCF_009876385_16805 and CLOINNGCF_009876385_18470) | -
FRUptspp: D-fructose transport via PEP:Pyr PTS (periplasm) | D-Fructose [periplasm] + Phosphoenolpyruvate [cytosol] -> D-Fructose 1-phosphate [cytosol] + Pyruvate [cytosol] | several | - | CLOINNGCF_009876385_01885 | -
FUMt2_3pp: Fumarate transport via proton symport (3 H) (periplasm) | Fumarate [periplasm] + 3 H+ [periplasm] -> Fumarate [cytosol] + 3 H+ [cytosol] | several | - | CLOINNGCF_009876385_21425 | -
GALabcpp: D-galactose transport via ABC system (periplasm) | ATP [cytosol] + D-Galactose [periplasm] + H2O [cytosol] -> ADP [cytosol] + D-Galactose [cytosol] + H+ [cytosol] + Phosphate [cytosol] | several | 3.6.3.17 | CLOINNGCF_009876385_05425 or CLOINNGCF_009876385_05430 or (CLOINNGCF_009876385_05425 and CLOINNGCF_009876385_05430) or (CLOINNGCF_009876385_05425 and CLOINNGCF_009876385_09150) | -
GLCabcpp: D-glucose transport via ABC system (periplasm) | ATP [cytosol] + D-Glucose [periplasm] + H2O [cytosol] -> ADP [cytosol] + D-Glucose [cytosol] + H+ [cytosol] + Phosphate [cytosol] | several | 3.6.3.17 | CLOINNGCF_009876385_05430 or CLOINNGCF_009876385_20445 or (CLOINNGCF_009876385_05425 and CLOINNGCF_009876385_05430) or (CLOINNGCF_009876385_05425 and CLOINNGCF_009876385_09150) | -
GLCptspp: D-glucose transport via PEP:Pyr PTS (periplasm) | D-Glucose [periplasm] + Phosphoenolpyruvate [cytosol] -> D-Glucose 6-phosphate [cytosol] + Pyruvate [cytosol] | several | - | CLOINNGCF_009876385_22170 or (CLOINNGCF_009876385_11075 and CLOINNGCF_009876385_18470) or (CLOINNGCF_009876385_16805 and CLOINNGCF_009876385_17770) or (CLOINNGCF_009876385_16805 and CLOINNGCF_009876385_18470) | -
GLYCtpp: Glycerol transport via channel (periplasm) | Glycerol [cytosol] <-> Glycerol [periplasm] | several | - | none (spontaneous) | -
GUAt2pp: Guanine transport in via proton symport (periplasm) | Guanine [periplasm] + H+ [periplasm] -> Guanine [cytosol] + H+ [cytosol] | several | - | CLOINNGCF_009876385_21175 | -
GUAtpp: Guanine transport via diffusion (periplasm) | Guanine [periplasm] <-> Guanine [cytosol] | several | - | - | -
H2Otpp: H2O transport via diffusion (periplasm) | H2O [periplasm] <-> H2O [cytosol] | several | - | none (spontaneous) | -
H2tpp: Hydrogen transport diffusion (periplasm) | Hydrogen [periplasm] <-> Hydrogen [cytosol] | several | - | none (spontaneous) | -
HXANt2pp: Hypoxanthine transport in via proton symport (periplasm) | H+ [periplasm] + Hypoxanthine [periplasm] -> H+ [cytosol] + Hypoxanthine [cytosol] | several | - | CLOINNGCF_009876385_21175 | -
MANGLYCptspp: 2-O-alpha-mannosyl-D-glycerate transport via PEP:Pyr PTS (periplasm) | 2(alpha-D-Mannosyl)-D-glycerate [periplasm] + Phosphoenolpyruvate [cytosol] -> 2(alpha-D-Mannosyl-6-phosphate)-D-glycerate [cytosol] + Pyruvate [cytosol] | several | - | CLOINNGCF_009876385_01895 | -
MGt2pp: Magnesium transport in via proton symport (periplasm) | H+ [periplasm] + Magnesium [periplasm] -> H+ [cytosol] + Magnesium [cytosol] | several | - | CLOINNGCF_009876385_09840 | -
MN2tipp: Manganese transport in via permease (no H+) | Manganese [cytosol] -> Manganese [periplasm] | several | - | CLOINNGCF_009876385_17870 | -
MNLptspp: Mannitol transport via PEP:Pyr PTS (periplasm) | D-Mannitol [periplasm] + Phosphoenolpyruvate [cytosol] -> D-Mannitol 1-phosphate [cytosol] + Pyruvate [cytosol] | several | - | CLOINNGCF_009876385_15005 or (CLOINNGCF_009876385_11485 and CLOINNGCF_009876385_19340) or (CLOINNGCF_009876385_15855 and CLOINNGCF_009876385_15860) | -
PA160abcpp: Phosphatidate transport via ABC system (n-C16:0, periplasm) | ATP [cytosol] + H2O [cytosol] + 1,2-dihexadecanoyl-sn-glycerol 3-phosphate [cytosol] -> ADP [cytosol] + H+ [cytosol] + 1,2-dihexadecanoyl-sn-glycerol 3-phosphate [periplasm] + Phosphate [cytosol] | several | - | CLOINNGCF_009876385_01575 or CLOINNGCF_009876385_13585 or CLOINNGCF_009876385_16320 | -
PG160abcpp: Phosphatidylglycerol transport via ABC system (n-C16:0, periplasm) | ATP [cytosol] + H2O [cytosol] + Phosphatidylglycerol (dihexadecanoyl, n-C16:0) [cytosol] -> ADP [cytosol] + H+ [cytosol] + Phosphatidylglycerol (dihexadecanoyl, n-C16:0) [periplasm] + Phosphate [cytosol] | several | - | CLOINNGCF_009876385_01575 or CLOINNGCF_009876385_13585 or CLOINNGCF_009876385_16320 | -
PGP160abcpp: Phosphatidylglycerophosphate transport via ABC system (n-C16:0, periplasm) | ATP [cytosol] + H2O [cytosol] + Phosphatidylglycerophosphate (dihexadecanoyl, n-C16:0) [cytosol] -> ADP [cytosol] + H+ [cytosol] + Phosphatidylglycerophosphate (dihexadecanoyl, n-C16:0) [periplasm] + Phosphate [cytosol] | several | - | CLOINNGCF_009876385_01575 or CLOINNGCF_009876385_13585 or CLOINNGCF_009876385_16320 | -
PROGLYabcpp: L-Prolinylglycine (Pro-Gly) transport via ABC system (periplasm) | ATP [cytosol] + H2O [cytosol] + L-Prolinylglycine [periplasm] -> ADP [cytosol] + H+ [cytosol] + Phosphate [cytosol] + L-Prolinylglycine [cytosol] | several | - | CLOINNGCF_009876385_08800 or CLOINNGCF_009876385_08805 or (CLOINNGCF_009876385_08800 and CLOINNGCF_009876385_08805) | -
RHA101tpp: R 3 Hydroxy acid transport diffusion C101   periplasm | 3 Hydroxy 4Z decenic acid [periplasm] <-> 3 Hydroxy 4Z decenic acid [cytosol] | several | - | - | -
RHA120tpp: R 3 Hydroxy acid transport diffusion C120   periplasm | 3 Hydroxydodecanoic acid [periplasm] <-> 3 Hydroxydodecanoic acid [cytosol] | several | - | - | -
CRO4abcpp: Chromate transport via ABC system (periplasm) | ATP [cytosol] + Chromate [periplasm] + H2O [cytosol] -> ADP [cytosol] + Chromate [cytosol] + H+ [cytosol] + Phosphate [cytosol] | several | - | CLOINNGCF_009876385_11580 or CLOINNGCF_009876385_18200 | -
CRO4t3pp: Chromate transport out via proton antiport (cytoplasm to periplasm) | Chromate [cytosol] + H+ [periplasm] -> Chromate [periplasm] + H+ [cytosol] | several | - | CLOINNGCF_009876385_17245 | -
CYSabc2pp: L-cysteine export via ABC system (cytoplasm to periplasm) | ATP [cytosol] + L-Cysteine [cytosol] + H2O [cytosol] -> ADP [cytosol] + L-Cysteine [periplasm] + H+ [cytosol] + Phosphate [cytosol] | several | 3.6.3.21 | CLOINNGCF_009876385_18665 | -
CYSabcpp: L-cysteine uptake via ABC system (periplasm) | ATP [cytosol] + L-Cysteine [periplasm] + H2O [cytosol] -> ADP [cytosol] + L-Cysteine [cytosol] + H+ [cytosol] + Phosphate [cytosol] | several | 3.6.3.21 | CLOINNGCF_009876385_07025 or CLOINNGCF_009876385_10175 | -
CYStpp: L-cysteine export via facilitated transport | L-Cysteine [cytosol] -> L-Cysteine [periplasm] | several | - | CLOINNGCF_009876385_00055 or CLOINNGCF_009876385_18835 | -
GLYBabcpp: Glycine betaine transport via ABC system (periplasm) | ATP [cytosol] + Glycine betaine [periplasm] + H2O [cytosol] -> ADP [cytosol] + Glycine betaine [cytosol] + H+ [cytosol] + Phosphate [cytosol] | several | - | CLOINNGCF_009876385_01695 or CLOINNGCF_009876385_04565 | -
GLYBt3pp: Glycine betaine transport via proton antiport (periplasm) | Glycine betaine [cytosol] + H+ [periplasm] -> Glycine betaine [periplasm] + H+ [cytosol] | several | - | - | -
GTHRDabc2pp: Glutathione export via ABC system (cytoplasm to periplasm) | ATP [cytosol] + Reduced glutathione [cytosol] + H2O [cytosol] -> ADP [cytosol] + Reduced glutathione [periplasm] + H+ [cytosol] + Phosphate [cytosol] | several | - | CLOINNGCF_009876385_06550 or CLOINNGCF_009876385_18665 | -
GTHRDabcpp: Reduced glutathione via ABC system (periplasm) | ATP [cytosol] + Reduced glutathione [periplasm] + H2O [cytosol] -> ADP [cytosol] + Reduced glutathione [cytosol] + H+ [cytosol] + Phosphate [cytosol] | several | - | CLOINNGCF_009876385_08805 | -
HKtpp: H+/K+ gastric/non-gastric P-ATPase and ABC ATPase (periplasm) | ATP [cytosol] + H2O [cytosol] + Potassium [periplasm] -> ADP [cytosol] + H+ [periplasm] + Potassium [cytosol] + Phosphate [cytosol] | several | 3.6.3.10, 3.6.3.12 | CLOINNGCF_009876385_06415 and CLOINNGCF_009876385_06420 | -
NH4t4pp: Ammonium transport out via K+ antiport (periplasm) | Potassium [cytosol] + Ammonium [periplasm] -> Potassium [periplasm] + Ammonium [cytosol] | several | - | - | -
VALabcpp: L-valine transport via ABC system (periplasm) | ATP [cytosol] + H2O [cytosol] + L-Valine [periplasm] -> ADP [cytosol] + H+ [cytosol] + Phosphate [cytosol] + L-Valine [cytosol] | several | - | CLOINNGCF_009876385_01985 or CLOINNGCF_009876385_01990 or (CLOINNGCF_009876385_01985 and CLOINNGCF_009876385_01990) or (CLOINNGCF_009876385_01990 and CLOINNGCF_009876385_02000) or (CLOINNGCF_009876385_01985 and CLOINNGCF_009876385_01990 and CLOINNGCF_009876385_02000) | -
VALt3pp: L-valine transport out via proton antiport (periplasm) | H+ [periplasm] + L-Valine [cytosol] -> H+ [cytosol] + L-Valine [periplasm] | several | - | CLOINNGCF_009876385_19270 | -
VALt2rpp: L-valine reversible transport via proton symport (periplasm) | H+ [periplasm] + L-Valine [periplasm] -> H+ [cytosol] + L-Valine [cytosol] | several | - | CLOINNGCF_009876385_19270 | -

Genes: CLOINNGCF_009876385_18685, CLOINNGCF_009876385_04305, CLOINNGCF_009876385_18205, CLOINNGCF_009876385_20440, CLOINNGCF_009876385_20445, CLOINNGCF_009876385_20335, CLOINNGCF_009876385_08800, CLOINNGCF_009876385_08805, CLOINNGCF_009876385_20925, CLOINNGCF_009876385_07175, CLOINNGCF_009876385_15105, CLOINNGCF_009876385_17560, CLOINNGCF_009876385_08830, CLOINNGCF_009876385_12480, CLOINNGCF_009876385_11860, CLOINNGCF_009876385_11870, CLOINNGCF_009876385_15055, CLOINNGCF_009876385_14025, CLOINNGCF_009876385_15050, CLOINNGCF_009876385_17555, CLOINNGCF_009876385_11580, CLOINNGCF_009876385_18200, CLOINNGCF_009876385_17245, CLOINNGCF_009876385_18665, CLOINNGCF_009876385_07025, CLOINNGCF_009876385_10175, CLOINNGCF_009876385_00055, CLOINNGCF_009876385_18835, CLOINNGCF_009876385_01985, CLOINNGCF_009876385_08950, CLOINNGCF_009876385_10860, CLOINNGCF_009876385_15305, CLOINNGCF_009876385_11075, CLOINNGCF_009876385_18470, CLOINNGCF_009876385_16805, CLOINNGCF_009876385_17770, CLOINNGCF_009876385_01885, CLOINNGCF_009876385_21425, CLOINNGCF_009876385_05425, CLOINNGCF_009876385_05430, CLOINNGCF_009876385_09150, CLOINNGCF_009876385_22170, CLOINNGCF_009876385_01695, CLOINNGCF_009876385_04565, CLOINNGCF_009876385_06550, CLOINNGCF_009876385_21175, CLOINNGCF_009876385_06415, CLOINNGCF_009876385_06420, CLOINNGCF_009876385_01895, CLOINNGCF_009876385_09840, CLOINNGCF_009876385_17870, CLOINNGCF_009876385_15005, CLOINNGCF_009876385_11485, CLOINNGCF_009876385_19340, CLOINNGCF_009876385_15855, CLOINNGCF_009876385_15860, CLOINNGCF_009876385_01575, CLOINNGCF_009876385_13585, CLOINNGCF_009876385_16320, CLOINNGCF_009876385_01990, CLOINNGCF_009876385_02000, CLOINNGCF_009876385_19270